Pantoea_YR343_pacbio.gbk_genome_proteins_newids (pranjan77/syncom_tests): genome-scale metabolic model of an organism or community that the file does not name
File Pantoea_YR343_pacbio.gbk_genome_proteins_newids.xml in the GitHub repository pranjan77/syncom_tests.
Description: This model was built with CarveMe version 1.5.1

The model has 987 reactions, 745 metabolites and 330 genes. Metabolites by compartment: cytosol 470, extracellular space 205, periplasm 70.
The model file names no subsystems; reactions are grouped by the subsystem or pathway that their identifiers have in BiGG, VMH, KEGG or MetaCyc, so a group may be only a fragment of its pathway.

Subsystems (reactions, genes):
- Exchange and demand reactions: 204, 0
- Transport: 70, 23
- Transport, Outer Membrane Porin: 52, 8
- Transport, Inner Membrane: 52, 28
- Transport, extracellular: 39, 6
- Alternate Carbon Metabolism: 38, 42
- Membrane Lipid Metabolism: 32, 8
- Cofactor and Prosthetic Group Biosynthesis: 28, 26
- Reactions with no subsystem: 27, 5
- Nucleotide Salvage Pathway: 26, 14
- Inorganic Ion Transport and Metabolism: 18, 8
- Nucleotide Metabolism: 17, 0
- Amino Acid Metabolism: 14, 1
- Transport, Outer Membrane: 12, 6
- Fatty Acid Metabolism: 12, 0
- Methionine Metabolism: 11, 4
- Glycolysis / Gluconeogenesis: 11, 9
- Carbohydrates and related molecules: 11, 3
- Pyruvate metabolism: 11, 7
- Cell Envelope Biosynthesis: 11, 11
- Lipid Metabolism: 9, 2
- Butanoate metabolism: 9, 8
- Purine and Pyrimidine Biosynthesis: 9, 11
- Valine, leucine, and isoleucine metabolism: 9, 9
- Lipids: 8, 1
- Citric Acid Cycle: 8, 9
- Tyrosine, Tryptophan, and Phenylalanine Metabolism: 8, 11
- PHAs Metabolism: 8, 0
- Glycine and Serine Metabolism: 7, 4
- Amino acids and related molecules: 7, 1
- Pentose phosphate pathway: 7, 10
- Arginine and proline metabolism: 6, 2
- Glycine, serine and threonine metabolism: 6, 2
- Phenylalanine, tyrosine and tryptophan biosynthesis: 6, 1
- Oxidative Phosphorylation: 6, 31
- Transport of unknown mechanism: 5, 0
- Threonine and Lysine Metabolism: 5, 8
- Pyrimidine metabolism: 5, 0
- Fatty Acid Degradation: 4, 1
- Alanine and Aspartate Metabolism: 4, 10
- Histidine metabolism: 4, 3
- Energy Metabolism: 4, 1
- Sterol Biosynthesis: 4, 0
- Cofactor and Prosthetic Group Metabolism: 4, 0
- Folate Metabolism: 4, 2
- penicillin breakdown: 3, 3
- Nucleotides: 3, 1
- Sulfur metabolism: 3, 1
- Purine metabolism: 3, 0
- Propanoate metabolism: 3, 0
- Starch and sucrose metabolism: 3, 0
- Aromatic Compound degradation: 3, 0
- One carbon pool by folate: 3, 0
- Central Metabolism: 3, 1
- Glutamate metabolism: 3, 2
- Redox Metabolism: 3, 0
- Vitamin B6 metabolism: 3, 0
- Alanine, aspartate and glutamate metabolism: 2, 0
- Murein Recycling: 2, 12
- Glyoxylate Metabolism: 2, 0
- Vitamins and Cofactor Biosynthesis: 2, 0
- Carbohydrate Metabolism: 2, 1
- Energy Production and Conversion: 2, 1
- 1 2 Propanediol Catabolism: 2, 0
- Nitrogen metabolism: 2, 0
- Iron uptake and metabolism: 2, 0
- Cysteine Metabolism: 2, 2
- Lysine metabolism: 2, 0
- Oxidoreduction of electron transfer metabolites: 2, 1
- Alternate Carbon, Ascorbate and Aldarate Metabolism: 2, 0
- Terpenoid backbone biosynthesis: 2, 0
- Amino acid metabolism: Valine, Leucine and Isoleucine biosynthesis: 2, 0
- Mannitol Metabolism: 2, 0
- Channel-type facilitator: 2, 5
- Phosphonate and phosphate metabolism: 2, 0
- Aminosugar metabolism: 2, 2
- Urea cycle and metabolism of amino groups: 1, 2
- Aromatic Acid Breakdown: 1, 0
- PHB byosynthesis: 1, 0
- Pentose and glucuronate interconversions: 1, 0
- Murein Biosynthesis: 1, 0
- Purine synthesis: 1, 0
- aminophosphonate metabolism: 1, 0
- Stickland Reaction: 1, 0
- Glycerolipid metabolism: 1, 3
- beta-Alanine metabolism: 1, 0
- Urea cycle/amino group metabolism: 1, 0
- ARG transport: 1, 0
- Secondary transporters: 1, 0
- Cellulose Metabolism: 1, 1
- Membrane bioenergetics: 1, 0
- Alternate Carbon and Nitrogen source, Ectoine Metabolism: 1, 0
- Fructose and mannose metabolism: 1, 0
- Folate biosynthesis: 1, 0
- Pyrimidine Biosynthesis: 1, 0
- Pyrimidine catabolism: 1, 1
- Methionine Salvage: 1, 0
- Fatty acid activation: 1, 0
- Photosynthesis: 1, 0
- Respiratory chain: 1, 0
- Glycerophospholipid metabolism: 1, 0
- Glycolysis: 1, 3
- Galactose metabolism: 1, 0
- Vitamin B12 and protoheme metabolism: 1, 0
- Putative Transporters: 1, 0
- Photorespiration/Glyoxylate Degredation: 1, 0
- Calvin cycle/Pentose phosphate pathway: 1, 1
- Glutathione metabolism: 1, 0
- Hydrogen production: 1, 0
- Phenylacetyl-CoA pathway: 1, 0
- Diffusion: 1, 0
- Cholesterol metabolism: 1, 0
- Citrate cycle (TCA cycle): 1, 1
- Methylglyoxal Metabolism: 1, 1
- Alternate Carbon: 1, 0
- Polyprenyl Metabolism: 1, 0
- Nucleotides and nucleic acids: 1, 0
- Nicotinate and nicotinamide metabolism: 1, 0
- Nitrite metabolism: 1, 0
- Other: 1, 0
- NO3 transport: 1, 2
- Valine, leucine and isoleucine degradation: 1, 0
- Gluconeogenesis: 1, 0
- Glyoxylate Biosynthesis: 1, 0
- NAD Metabolism: 1, 0
- Purine metabolism (De novo): 1, 0
- Translation: 1, 1
- Pyridoxine Metabolism: 1, 0
- Glyoxylate and dicarboxylate metabolism: 1, 0
- FUM transport: 1, 0
- MAL transport: 1, 0
- Thiamine metabolism: 1, 0
- Nucleotide interconversion: 1, 0
- Cell Wall/Membrane/Envelope Metabolism: 1, 0
- Amino sugar and nucleotide sugar metabolism: 1, 0
- Xylan Metabolism: 1, 0
- Biomass and maintenance functions: 1, 0

Biomass reaction Biomass reaction: 0.000223 10-Formyltetrahydrofolate + 0.513689 L-Alanine + 0.000223 S-Adenosyl-L-methionine + 0.295792 L-Arginine + 0.241055 L-Asparagine + 0.241055 L-Aspartate + 54.1248 ATP + 0.005205 Calcium + 0.005205 Chloride + 0.000576 Coenzyme A + 0.0001 Co2+ + 0.133508 CTP + 0.000709 Copper + 0.09158 L-Cysteine + 0.026166 DATP + 0.027017 DCTP + 0.027017 DGTP + 0.026166 DTTP + 0.000223 Flavin adenine dinucleotide oxidized + 0.006715 Fe2+ + 0.007808 Iron (Fe3+) + 0.26316 L-Glutamine + 0.26316 L-Glutamate + 0.612638 Glycine + 0.215096 GTP + 48.6015 H2O + 0.094738 L-Histidine + 0.290529 L-Isoleucine + 0.195193 Potassium + 0.450531 L-Leucine + 0.343161 L-Lysine + 0.153686 L-Methionine + 0.008675 Magnesium + 0.000223 5,10-Methylenetetrahydrofolate + 0.000691 Manganese + 0.0001 Menaquinol 8 + 0.001831 Nicotinamide adenine dinucleotide + 0.000447 Nicotinamide adenine dinucleotide phosphate + 0.185265 L-Phenylalanine + 0.221055 L-Proline + 0.000223 Pyridoxal 5'-phosphate + 0.000223 Riboflavin C17H20N4O6 + 0.215792 L-Serine + 0.004338 Sulfate + 0.000223 5,6,7,8-Tetrahydrofolate + 0.000223 Thiamine diphosphate + 0.253687 L-Threonine + 0.056843 L-Tryptophan + 0.137896 L-Tyrosine + 0.1 Undecaprenyl-diphospho-N-acetylmuramoyl-(N-acetylglucosamine)-L-ala-D-glu-meso-2,6-diaminopimeloyl-D-ala-D-ala + 0.144104 UTP + 0.423162 L-Valine + 0.000341 Zinc => 53.95 ADP + 53.95 H+ + 53.9457 Phosphate + 0.773903 Diphosphate